One subsystem of output_orthofinder_from_UTI89 (PaulineGHG/aucomana), a genome-scale metabolic model of an organism or community that the file does not name: 4 reactions and 5 genes.

- a 2,3,4-saturated fatty acid + CoA + ATP => a 2,3,4-saturated fatty acyl CoA + diphosphate + AMP in the cytosol. 2,3,4-saturated fatty acyl-CoA synthetase, encoded by SF1423.
- a (2E)-2-enoyl-CoA + H2O => a 2,3,4-saturated (3S)-3-hydroxyacyl-CoA in the cytosol. putative crotonase, encoded by SF3922.
- a 2,3,4-saturated (3S)-3-hydroxyacyl-CoA + NAD+ => NADH + a 2,3,4-saturated 3-oxoacyl-CoA + H+ in the cytosol. putative enzyme, encoded by (SF2419) or (SF3922).
- CoA + a 2,3,4-saturated 3-oxoacyl-CoA => a 2,3,4-saturated fatty acyl CoA + acetyl-CoA in the cytosol. acetyl-CoA acetyltransferase, encoded by (SF3921) or (SF2420).

Subsystem: fatty acid beta-oxidation VI (peroxisome)